One subsystem of BiGGr 562_58452, a genome-scale metabolic model of Escherichia coli (genome 562.58452): 4 reactions and 6 genes.
The model file names no subsystems; reactions are grouped by the subsystem or pathway that their identifiers have in BiGG, VMH, KEGG or MetaCyc, so a group may be only a fragment of its pathway.

1. glutaminase, EC 1.4.1.13, 1.4.7.1, 3.5.1.2
   L-glutamine + water -> L-glutamate(1-) + ammonium  (periplasm)
   Genes: OKBOCJPD_00738

2. Glutamate Decarboxylase, EC 4.1.1.15
   L-glutamate(1-) + hydron -> gamma-aminobutyric acid + carbon dioxide  (cytosol)
   Genes: OKBOCJPD_00197 or OKBOCJPD_02224

3. glutamate synthase (NADPH), EC 1.4.1.13
   2-oxoglutarate(2-) + L-glutamine + hydron + NADPH(4-) -> 2 L-glutamate(1-) + NADP(3-)  (cytosol)
   Genes: OKBOCJPD_00500 and OKBOCJPD_00501

4. glutamine synthetase, EC 6.3.1.2
   ATP(4-) + L-glutamate(1-) + ammonium -> ADP(3-) + L-glutamine + hydron + hydrogenphosphate  (cytosol)
   Genes: OKBOCJPD_04261

Subsystem: Glutamate metabolism